Citric Acid Cycle in an organism or community that the file does not name
Subsystem of SRR9206484.asm1 (Gibbons-Lab/2021_microbiome_course_data), a genome-scale metabolic model of an organism or community that the file does not name. It holds 15 reactions and 17 genes.
The model file names no subsystems; reactions are grouped by the subsystem or pathway that their identifiers have in BiGG, VMH, KEGG or MetaCyc, so a group may be only a fragment of its pathway.

- Flavin adenine dinucleotide reduced + Fumarate → Flavin adenine dinucleotide oxidized + Succinate in the cytosol. FRD (EC 1.3.5.1), encoded by k141_92_78.
- ATP + Coenzyme A + Succinate ⇌ ADP + Phosphate + Succinyl-CoA in the cytosol. Succinyl-CoA synthetase (ADP-forming) (EC 6.2.1.5), encoded by k141_92_74.
- Fumarate + Menaquinol 8 → Menaquinone 8 + Succinate in the cytosol. Fumarate reductase, encoded by k141_92_78.
- 2-Demethylmenaquinol 8 + Fumarate → 2-Demethylmenaquinone 8 + Succinate in the cytosol. Fumarate reductase (EC 1.3.99.1), encoded by k141_92_78.
- Fumarate + H2O ⇌ L-Malate in the cytosol. Fumarase (EC 4.2.1.2), encoded by k141_152_32 or k141_66_5.
- L-Malate + Nicotinamide adenine dinucleotide ⇌ H+ + Nicotinamide adenine dinucleotide - reduced + Oxaloacetate in the cytosol. Malate dehydrogenase (EC 1.1.1.299, 1.1.1.37), encoded by k141_140_31.
- Acetyl-CoA + H2O + Oxaloacetate → Citrate + Coenzyme A + H+ in the cytosol. Citrate synthase (EC 2.3.3.1, 2.3.3.16, 2.3.3.3), encoded by k141_56_94.
- Citrate ⇌ Isocitrate in the cytosol. Aconitate hydratase (EC 4.2.1.3), encoded by k141_0_20 or k141_56_96 or (k141_0_20 and k141_0_21).
- Cis-Aconitate + H2O ⇌ Isocitrate in the cytosol. Aconitase (half-reaction B, Isocitrate hydro-lyase) (EC 4.2.1.3), encoded by k141_56_96.
- Isocitrate + Nicotinamide adenine dinucleotide phosphate ⇌ 2-Oxoglutarate + CO2 + Nicotinamide adenine dinucleotide phosphate - reduced in the cytosol. Isocitrate dehydrogenase (NADP) (EC 1.1.1.42), encoded by k141_56_95.
- 2-Oxoglutarate + Coenzyme A + Nicotinamide adenine dinucleotide → CO2 + Nicotinamide adenine dinucleotide - reduced + Succinyl-CoA in the cytosol. 2-Oxogluterate dehydrogenase (EC 1.2.1.52, 1.2.4.2, 1.8.1.4, 2.3.1.61), encoded by k141_134_78 or k141_56_64 or k141_92_76.
- 2-Oxoglutarate + Coenzyme A + 2 Oxidized ferredoxin → CO2 + 2 Reduced ferredoxin + H+ + Succinyl-CoA in the cytosol. MNXR84838, encoded by k141_89_2 and k141_89_3.
- 2-Oxoglutarate + H+ → CO2 + Succinic semialdehyde in the cytosol. 2 oxoglutarate decarboxylase (EC 4.1.1.71), encoded by k141_134_102.
- Citrate ⇌ Cis-Aconitate + H2O in the cytosol. Aconitase (half-reaction A, Citrate hydro-lyase) (EC 4.2.1.3), encoded by k141_56_96.
- Flavin adenine dinucleotide reduced + Fumarate → Flavin adenine dinucleotide oxidized + Succinate in the cytosol. Succinate dehydrogenase (EC 1.3.5.1), encoded by k141_92_13 or k141_92_78.